One subsystem of SRR9205896.asm1 (Gibbons-Lab/2021_microbiome_course_data), a genome-scale metabolic model of an organism or community that the file does not name: 3 reactions and 3 genes.
The model file names no subsystems; reactions are grouped by the subsystem or pathway that their identifiers have in BiGG, VMH, KEGG or MetaCyc, so a group may be only a fragment of its pathway.

reaction | equation | compartment | EC | gene rule | PMID
Geranylgeranyltranstransferase | Geranylgeranyl diphosphate + Isopentenyl diphosphate => All trans Pentaprenyl diphosphate + Diphosphate | cytosol | 2.5.1.81 | k141_144_224 or k141_37_6 | -
Trans pentaprenyltranstransferase | Isopentenyl diphosphate + All trans Pentaprenyl diphosphate => All trans Hexaprenyl diphosphate + Diphosphate | cytosol | 2.5.1.- | k141_37_6 | -
2C-methyl-D-erythritol 2,4 cyclodiphosphate dehydratase | 2-C-methyl-D-erythritol 2,4-cyclodiphosphate + NADPH => 1-hydroxy-2-methyl-2-(E)-butenyl 4-diphosphate + H2O + NADP+ | cytosol | - | k141_35_2 | -

Subsystem: Terpenoid backbone biosynthesis